GEM_ADVE_OB3b_pMMO_DC (junwony/OB3b_GEM): Glyoxylate and dicarboxylate metabolism
Organism: an organism or community that the file does not name
16 reactions and 20 genes.
The model file names no subsystems; reactions are grouped by the subsystem or pathway that their identifiers have in BiGG, VMH, KEGG or MetaCyc, so a group may be only a fragment of its pathway.

- NADPH + H+ + Acetoacetyl-CoA => NADP + (R)-3-Hydroxybutanoyl-CoA in the cytosol. (R)-3-Hydroxybutanoyl-CoA:NADP+ oxidoreductase (EC 1.1.1.36), encoded by ADVE02_v2_10866 or ADVE02_v2_11389.
- 2 H2O2 => 2 H2O + O2 in the cytosol. hydrogen-peroxide:hydrogen-peroxide oxidoreductase (EC 1.11.1.21, 1.11.1.6), encoded by ADVE02_v2_13065.
- 2 L-Glutamate + 2 Oxidizedferredoxin <=> 2-Oxoglutarate + L-Glutamine + 2 H+ + 2 Reducedferredoxin in the cytosol. L-Glutamate:ferredoxin oxidoreductase (transaminating) (EC 1.4.7.1), encoded by ADVE02_v2_14038.
- NAD + Formate => NADH + CO2 in the cytosol. Formate:NAD+ oxidoreductase (EC 1.17.1.9, 1.2.1.2), encoded by ADVE02_v2_11632.
- H2O + 2-Phosphoglycolate => Phosphate + Glycolate in the cytosol. 2-Phosphoglycolate phosphohydrolase (EC 3.1.3.18), encoded by ADVE02_v2_12152.
- NADP + Glycolate <=> NADPH + Glyoxalate + H+ in the cytosol. Glycolate:NADP+ oxidoreductase (EC 1.1.1.26, 1.1.1.79), encoded by ADVE02_v2_14254 and ADVE02_v2_14255 and ADVE02_v2_14256 and ADVE02_v2_13737.
- NAD + Glycolate <=> NADH + Glyoxalate + H+ in the cytosol. Glycolate:NAD+ oxidoreductase (EC 1.1.99.14, 1.1.1.29, 1.1.1.26), encoded by ADVE02_v2_14254 and ADVE02_v2_14255 and ADVE02_v2_14256 and ADVE02_v2_13737.
- H2O + NAD + Glyoxalate <=> NADH + 2 H+ + Oxalate in the cytosol. aldehyde dehydrogenase (glyoxylate, NAD), encoded by ADVE02_v2_12734 and ADVE02_v2_12055.
- Malyl-CoA <=> Acetyl-CoA + Glyoxalate in the cytosol. (3S)-3-carboxy-3-hydroxypropanoyl-CoA glyoxylate-lyase (acetyl-CoA-forming) (EC 4.1.3.24), encoded by ADVE02_v2_11719 or ADVE02_v2_12560.
- Glyoxalate + H+ + Propionyl-CoA <=> L-erythro-3-Methylmalyl-CoA in the cytosol. L-erythro-3-Methylmalyl-CoA glyoxylate-lyase (propanoyl-CoA-forming) (EC 4.1.3.24), encoded by ADVE02_v2_11719 or ADVE02_v2_12560.
- L-erythro-3-Methylmalyl-CoA <=> H2O + Mesaconyl-CoA in the cytosol. rxn03440 (EC 4.2.1.148), encoded by ADVE02_v2_14344.
- H2O + NAD + Glycolaldehyde <=> NADH + 2 H+ + Glycolate in the cytosol. glycolaldehyde:NAD+ oxidoreductase (EC 1.2.1.21), encoded by ADVE02_v2_12055 or ADVE02_v2_12734.
- ATP + CoA + L-Malate <=> ADP + Phosphate + Malyl-CoA in the cytosol. (S)-Malate:CoA ligase (ADP-forming) (EC 6.2.1.9), encoded by ADVE02_v2_12562 and ADVE02_v2_12563.
- NADP + Ethylmalonyl-CoA <=> NADPH + CO2 + Crotonyl-CoA in the cytosol. ethylmalonyl-CoA:NADP+ oxidoreductase (decarboxylating) (EC 1.3.1.85), encoded by ADVE02_v2_14369.
- Ethylmalonyl-CoA <=> (2R)-ethylmalonyl-CoA in the cytosol. (2S)-ethylmalonyl-CoA epimerase (EC 5.1.99.1), encoded by ADVE02_v2_14064.
- (2R)-ethylmalonyl-CoA <=> (2S)-Methylsuccinyl-CoA in the cytosol. (2R)-ethylmalonyl-CoA CoA-carbonylmutase (EC 5.4.99.63), encoded by ADVE02_v2_10884.

Genes: ADVE02_v2_14254, ADVE02_v2_14255, ADVE02_v2_14256, ADVE02_v2_13737, ADVE02_v2_10866, ADVE02_v2_11389, ADVE02_v2_12734, ADVE02_v2_12055, ADVE02_v2_13065, ADVE02_v2_14038, ADVE02_v2_11632, ADVE02_v2_12152, ADVE02_v2_11719, ADVE02_v2_12560, ADVE02_v2_12562, ADVE02_v2_12563, ADVE02_v2_14344, ADVE02_v2_14369, ADVE02_v2_14064, ADVE02_v2_10884